Terpenoid backbone biosynthesis in Ligilactobacillus salivarius
Subsystem of Lactobacillus salivarius strain NCIMB702343 (Tjmoutinho/Lactobacillus), a genome-scale metabolic model of Ligilactobacillus salivarius. It holds 8 reactions and 8 genes.
The model file names no subsystems; reactions are grouped by the subsystem or pathway that their identifiers have in BiGG, VMH, KEGG or MetaCyc, so a group may be only a fragment of its pathway.

reaction | equation | compartment | EC | gene rule | PMID
rxn01607_c: ATP:(R)-mevalonate 5-phosphotransferase | ATP + Mevalonic acid <-> ADP + H+ + 5-phosphomevalonate | cytosol | 2.7.1.36 | 1624__SBML_DOT-SBML_DOT__peg_._218 or 1624__SBML_DOT-SBML_DOT__peg_._1109 | -
rxn02322_c: ATP:(R)-5-phosphomevalonate phosphotransferase | ATP + H+ + 5-phosphomevalonate <-> ADP + 5-diphosphomevalonate | cytosol | 2.7.4.2 | 1624__SBML_DOT-SBML_DOT__peg_._220 | -
rxn00829_c: ATP:(R)-5-diphosphomevalonate carboxy-lyase (adding ATP; isopentenyl-diphosphate-forming) | ATP + 5-diphosphomevalonate -> ADP + Phosphate + CO2 + Isopentenyldiphosphate | cytosol | 4.1.1.33 | 1624__SBML_DOT-SBML_DOT__peg_._219 | -
rxn00830_c: Isopentenyl-diphosphate delta3-delta2-isomerase | Isopentenyldiphosphate <-> DMAPP | cytosol | 5.3.3.2 | 1624__SBML_DOT-SBML_DOT__peg_._221 | -
rxn01213_c: Dimethylallyl-diphosphate:isopentenyl-diphosphate | Isopentenyldiphosphate + DMAPP -> PPi + H+ + Geranyldiphosphate | cytosol | 2.5.1.1 | 1624__SBML_DOT-SBML_DOT__peg_._367 | -
rxn01466_c: Geranyl-diphosphate:isopentenyl-diphosphate geranyltrans-transferase | Isopentenyldiphosphate + Geranyldiphosphate -> PPi + H+ + Farnesyldiphosphate | cytosol | 2.5.1.10 | 1624__SBML_DOT-SBML_DOT__peg_._367 or 1624__SBML_DOT-SBML_DOT__peg_._367 | -
rxn09345_c: Undecaprenyl diphosphate synthase | 8 Isopentenyldiphosphate + Farnesyldiphosphate <-> 8 PPi + 8 H+ + Bactoprenyl diphosphate | cytosol | 2.5.1.31 | 1624__SBML_DOT-SBML_DOT__peg_._340 | -
rxn01500_c: (R)-Mevalonate:NAD+ oxidoreductase (CoA-acetylating) | 2 NAD + CoA + Mevalonic acid <-> 2 NADH + 2 H+ + HMG-CoA | cytosol | 1.1.1.88 | 1624__SBML_DOT-SBML_DOT__peg_._1822 | -